bin_196 (David-Lee86/min-com-choc): Kdo transfer to lipid IVA III (Chlamydia)
Organism: an organism or community that the file does not name
3 reactions and 2 genes.

1. (KDO)3-lipid IVA (2->4) 3-deoxy-D-manno-octulosonic acid transferase
   CMP-3-deoxy-β-D-manno-octulosonate + α-Kdo-(2->4)-α-Kdo-(2->6)-lipid IVA (E. coli) -> α-Kdo-(2->4)-α-Kdo-(2->4)-α-Kdo-(2->6)-lipid IVA + CMP + H+  (cytosol)
   Genes: (bin_196_contig101_724_999_-) or (bin_196_contig101_1103_1576_-)

2. (KDO)2-lipid IVA (2-8) 3-deoxy-D-manno-octulosonic acid transferase
   CMP-3-deoxy-β-D-manno-octulosonate + α-Kdo-(2->4)-α-Kdo-(2->6)-lipid IVA (E. coli) -> α-Kdo-(2->8)-α-Kdo-(2->4)-α-Kdo-(2->6)-lipid IVA + CMP + H+  (cytosol)
   Genes: (bin_196_contig101_724_999_-) or (bin_196_contig101_1103_1576_-)

3. (KDO)3-lipid IVA (2-4) 3-deoxy-D-manno-octulosonic acid transferase
   CMP-3-deoxy-β-D-manno-octulosonate + α-Kdo-(2->8)-α-Kdo-(2->4)-α-Kdo-(2->6)-lipid IVA -> α-Kdo-(2->8)-[α-Kdo-(2->4)]-α-Kdo-(2->4)-α-Kdo-(2->6)-lipid IVA + CMP + H+  (cytosol)
   Genes: (bin_196_contig101_724_999_-) or (bin_196_contig101_1103_1576_-)